One subsystem of YH_bin_32_pep (JianfengLiu1/Biohydrogen_GEMs_iMeta), a genome-scale metabolic model of an organism or community that the file does not name: 55 reactions and 24 genes.
The model file names no subsystems; reactions are grouped by the subsystem or pathway that their identifiers have in BiGG, VMH, KEGG or MetaCyc, so a group may be only a fragment of its pathway.

reaction | equation | compartment | EC | gene rule | PMID
Acyl-CoA dehydrogenase (octadecanoyl-CoA) | Flavin adenine dinucleotide oxidized + Stearoyl-CoA (n-C18:0CoA) <-> Flavin adenine dinucleotide reduced + Trans-Octadec-2-enoyl-CoA | cytosol | - | YH_bin_32_GM001243 or YH_bin_32_GM001359 or YH_bin_32_GM001514 | -
3-cis-2-trans-enoyl-CoA isomerase | Octadecenoyl-CoA (n-C18:1CoA) <-> Trans-Octadec-2-enoyl-CoA | cytosol | 5.3.3.8 | YH_bin_32_GM000582 or YH_bin_32_GM001356 or YH_bin_32_GM001360 or YH_bin_32_GM002112 | -
3-hydroxyacyl-CoA dehydratase (3-hydroxyoctadecanoyl-CoA) | (S)-3-Hydroxyoctadecanoyl-CoA <-> H2O + Trans-Octadec-2-enoyl-CoA | cytosol | 4.2.1.134, 4.2.1.17 | YH_bin_32_GM000582 or YH_bin_32_GM001013 or YH_bin_32_GM001356 or YH_bin_32_GM001360 or YH_bin_32_GM002112 | -
3-cis-2-trans-enoyl-CoA isomerase | Tetradecenoyl-CoA (n-C14:1CoA) <-> Trans-Tetradec-2-enoyl-CoA | cytosol | 5.3.3.8 | YH_bin_32_GM000582 or YH_bin_32_GM001356 or YH_bin_32_GM001360 or YH_bin_32_GM002112 | -
Acyl-CoA dehydrogenase (tetradecanoyl-CoA) | Flavin adenine dinucleotide oxidized + Tetradecanoyl-CoA (n-C14:0CoA) <-> Flavin adenine dinucleotide reduced + Trans-Tetradec-2-enoyl-CoA | cytosol | 1.3.3.6, 1.3.8.7, 1.3.8.8, 1.3.8.9, 1.3.99.-, 1.3.99.3 | YH_bin_32_GM001243 or YH_bin_32_GM001359 or YH_bin_32_GM001514 | -
3-hydroxyacyl-CoA dehydratase (3-hydroxytetradecanoyl-CoA) | (S)-3-Hydroxytetradecanoyl-CoA <-> H2O + Trans-Tetradec-2-enoyl-CoA | cytosol | 4.2.1.17, 4.2.1.74 | YH_bin_32_GM000582 or YH_bin_32_GM001013 or YH_bin_32_GM001356 or YH_bin_32_GM001360 or YH_bin_32_GM002112 | -
3-cis-2-trans-enoyl-CoA isomerase | Hexadecenoyl-CoA (n-C16:1CoA) <-> Trans-Hexadec-2-enoyl-CoA | cytosol | 5.3.3.8 | YH_bin_32_GM000582 or YH_bin_32_GM001356 or YH_bin_32_GM001360 or YH_bin_32_GM002112 | -
Acyl-CoA dehydrogenase (hexadecanoyl-CoA) | Flavin adenine dinucleotide oxidized + Palmitoyl-CoA (n-C16:0CoA) <-> Flavin adenine dinucleotide reduced + Trans-Hexadec-2-enoyl-CoA | cytosol | 1.3.3.6, 1.3.8.7, 1.3.8.8, 1.3.8.9, 1.3.99.-, 1.3.99.3 | YH_bin_32_GM001243 or YH_bin_32_GM001359 or YH_bin_32_GM001514 | -
3-hydroxyacyl-CoA dehydratase (3-hydroxyhexadecanoyl-CoA) | (S)-3-Hydroxyhexadecanoyl-CoA <-> H2O + Trans-Hexadec-2-enoyl-CoA | cytosol | 4.2.1.17, 4.2.1.74 | YH_bin_32_GM000582 or YH_bin_32_GM001013 or YH_bin_32_GM001356 or YH_bin_32_GM001360 or YH_bin_32_GM002112 | -
3-ketoacyl-CoA thiolase | 3-Oxododecanoyl-CoA + Coenzyme A -> Acetyl-CoA + Decanoyl-CoA (n-C10:0CoA) | cytosol | - | YH_bin_32_GM001358 | -
Acetyl-CoA C-acetyltransferase | 2 Acetyl-CoA <-> Acetoacetyl-CoA + Coenzyme A | cytosol | 2.3.1.9 | YH_bin_32_GM000580 or YH_bin_32_GM001354 or YH_bin_32_GM001355 or YH_bin_32_GM001358 or YH_bin_32_GM001396 or YH_bin_32_GM001818 | -
3-hydroxyacyl-CoA dehydrogenase (acetoacetyl-CoA) | Acetoacetyl-CoA + H+ + Nicotinamide adenine dinucleotide - reduced <-> (S)-3-Hydroxybutanoyl-CoA + Nicotinamide adenine dinucleotide | cytosol | 1.1.1.35 | YH_bin_32_GM000437 or YH_bin_32_GM001357 | -
3-hydroxyacyl-CoA dehydratase (3-hydroxybutanoyl-CoA) | (S)-3-Hydroxybutanoyl-CoA <-> Crotonoyl-CoA + H2O | cytosol | 4.2.1.150, 4.2.1.17, 4.2.1.55 | YH_bin_32_GM000582 or YH_bin_32_GM001013 or YH_bin_32_GM001356 or YH_bin_32_GM001360 or YH_bin_32_GM002112 | -
Acyl-CoA dehydrogenase (butanoyl-CoA) | Crotonoyl-CoA + Flavin adenine dinucleotide reduced -> Butanoyl-CoA + Flavin adenine dinucleotide oxidized | cytosol | - | YH_bin_32_GM000305 or YH_bin_32_GM000648 | -
Acetyl-CoA C-acyltransferase (butanoyl-CoA) (r) | Acetyl-CoA + Butanoyl-CoA <-> 3-Oxohexanoyl-CoA + Coenzyme A | cytosol | 2.3.1.16, 2.3.1.9 | YH_bin_32_GM000580 or YH_bin_32_GM001358 | -
3-ketoacyl-CoA thiolase | 3-Oxohexanoyl-CoA + Coenzyme A -> Acetyl-CoA + Butanoyl-CoA | cytosol | - | YH_bin_32_GM001358 | -
Acetyl-CoA C-acyltransferase (hexanoyl-CoA) (r) | Acetyl-CoA + Hexanoyl-CoA (n-C6:0CoA) <-> 3-Oxooctanoyl-CoA + Coenzyme A | cytosol | 2.3.1.9 | YH_bin_32_GM000580 or YH_bin_32_GM001358 | -
3-ketoacyl-CoA thiolase | 3-Oxooctanoyl-CoA + Coenzyme A -> Acetyl-CoA + Hexanoyl-CoA (n-C6:0CoA) | cytosol | - | YH_bin_32_GM001358 | -
Acetyl-CoA C-acyltransferase (octanoyl-CoA) (r) | Acetyl-CoA + Octanoyl-CoA (n-C8:0CoA) <-> 3-Oxodecanoyl-CoA + Coenzyme A | cytosol | 2.3.1.16, 2.3.1.9 | YH_bin_32_GM000580 or YH_bin_32_GM001358 | -
3-ketoacyl-CoA thiolase | 3-Oxodecanoyl-CoA + Coenzyme A -> Acetyl-CoA + Octanoyl-CoA (n-C8:0CoA) | cytosol | - | YH_bin_32_GM001358 | -
Acetyl-CoA C-acyltransferase (decanoyl-CoA) (r) | Acetyl-CoA + Decanoyl-CoA (n-C10:0CoA) <-> 3-Oxododecanoyl-CoA + Coenzyme A | cytosol | 2.3.1.9 | YH_bin_32_GM000580 or YH_bin_32_GM001358 | -
3-hydroxyacyl-CoA dehydrogenase (3-oxododecanoyl-CoA) | 3-Oxododecanoyl-CoA + H+ + Nicotinamide adenine dinucleotide - reduced <-> (S)-3-Hydroxydodecanoyl-CoA + Nicotinamide adenine dinucleotide | cytosol | 1.1.1.211, 1.1.1.35 | YH_bin_32_GM001357 | -
3-hydroxyacyl-CoA dehydratase (3-hydroxydodecanoyl-CoA) | (S)-3-Hydroxydodecanoyl-CoA <-> Trans-Dodec-2-enoyl-CoA + H2O | cytosol | 4.2.1.17, 4.2.1.74 | YH_bin_32_GM000582 or YH_bin_32_GM001013 or YH_bin_32_GM001356 or YH_bin_32_GM001360 or YH_bin_32_GM002112 | -
Acyl-CoA dehydrogenase (dodecanoyl-CoA) | Dodecanoyl-CoA (n-C12:0CoA) + Flavin adenine dinucleotide oxidized <-> Trans-Dodec-2-enoyl-CoA + Flavin adenine dinucleotide reduced | cytosol | 1.3.3.6, 1.3.8.7, 1.3.8.8, 1.3.99.-, 1.3.99.3 | YH_bin_32_GM001243 or YH_bin_32_GM001359 or YH_bin_32_GM001514 | -
3-hydroxyacyl-CoA dehydrogenase (3-oxododecanoyl-CoA) | (S)-3-Hydroxydodecanoyl-CoA + Nicotinamide adenine dinucleotide -> 3-Oxododecanoyl-CoA + H+ + Nicotinamide adenine dinucleotide - reduced | cytosol | 1.1.1.211, 1.1.1.35 | YH_bin_32_GM000437 | -
Acetyl-CoA C-acyltransferase (dodecanoyl-CoA) (r) | Acetyl-CoA + Dodecanoyl-CoA (n-C12:0CoA) <-> 3-Oxotetradecanoyl-CoA + Coenzyme A | cytosol | 2.3.1.16, 2.3.1.9 | YH_bin_32_GM000580 or YH_bin_32_GM001358 | -
3-ketoacyl-CoA thiolase | 3-Oxotetradecanoyl-CoA + Coenzyme A -> Acetyl-CoA + Dodecanoyl-CoA (n-C12:0CoA) | cytosol | - | YH_bin_32_GM001358 | -
Acetyl-CoA C-acyltransferase (tetradecanoyl-CoA) (r) | Acetyl-CoA + Tetradecanoyl-CoA (n-C14:0CoA) <-> 3-Oxohexadecanoyl-CoA + Coenzyme A | cytosol | 2.3.1.155, 2.3.1.16, 2.3.1.9 | YH_bin_32_GM000580 or YH_bin_32_GM001358 | -
3-ketoacyl-CoA thiolase | 3-Oxohexadecanoyl-CoA + Coenzyme A -> Acetyl-CoA + Tetradecanoyl-CoA (n-C14:0CoA) | cytosol | - | YH_bin_32_GM001358 | -
Acetyl-CoA acyltransferase (hexadecanoyl-CoA), (r) | 3-Oxooctadecanoyl-CoA + Coenzyme A <-> Acetyl-CoA + Palmitoyl-CoA (n-C16:0CoA) | cytosol | - | YH_bin_32_GM000580 or YH_bin_32_GM001358 | -
Acetyl-CoA carboxylase | Acetyl-CoA + ATP + Bicarbonate -> ADP + H+ + Malonyl CoA + Phosphate | cytosol | 6.4.1.2 | YH_bin_32_GM001660 or (YH_bin_32_GM001295 and YH_bin_32_GM001296) or (YH_bin_32_GM001295 and YH_bin_32_GM001660) or (YH_bin_32_GM001296 and YH_bin_32_GM001660) or (YH_bin_32_GM001660 and YH_bin_32_GM001661) or (YH_bin_32_GM001295 and YH_bin_32_GM001296 and YH_bin_32_GM001660) or (YH_bin_32_GM001295 and YH_bin_32_GM001296 and YH_bin_32_GM001660 and YH_bin_32_GM002028) | -
Acetyl-CoA C-acyltransferase (3-oxovaleryl-CoA) | Acetyl-CoA + Propanoyl-CoA <-> 3-Ocopentanoyl-CoA + Coenzyme A | cytosol | - | YH_bin_32_GM000580 | -
3-hydroxyacyl-CoA dehydrogenase (3-hydroxyacyl-CoA dehydrogenase (3-oxovaleryl-CoA)) | 3-Ocopentanoyl-CoA + H+ + Nicotinamide adenine dinucleotide - reduced <-> 3-Hydroxypentoyl-CoA + Nicotinamide adenine dinucleotide | cytosol | - | YH_bin_32_GM000437 or YH_bin_32_GM001357 | -
3-hydroxyacyl-CoA dehydratase (3-hydroxypentanoyl-CoA) | 3-Hydroxypentoyl-CoA <-> H2O + Pent-2-enoyl-CoA | cytosol | - | YH_bin_32_GM000582 or YH_bin_32_GM001013 or YH_bin_32_GM001356 or YH_bin_32_GM001360 or YH_bin_32_GM002112 | -
3-hydroxyacyl-CoA dehydrogenase (3-oxohexadecanoyl-CoA) | 3-Oxohexadecanoyl-CoA + H+ + Nicotinamide adenine dinucleotide - reduced <-> (S)-3-Hydroxyhexadecanoyl-CoA + Nicotinamide adenine dinucleotide | cytosol | 1.1.1.211, 1.1.1.35 | YH_bin_32_GM001357 | -
3-hydroxyacyl-CoA dehydrogenase (3-oxohexadecanoyl-CoA) | (S)-3-Hydroxyhexadecanoyl-CoA + Nicotinamide adenine dinucleotide -> 3-Oxohexadecanoyl-CoA + H+ + Nicotinamide adenine dinucleotide - reduced | cytosol | 1.1.1.211, 1.1.1.35 | YH_bin_32_GM000437 | -
3-hydroxyacyl-CoA dehydrogenase (3-oxotetradecanoyl-CoA) | 3-Oxotetradecanoyl-CoA + H+ + Nicotinamide adenine dinucleotide - reduced <-> (S)-3-Hydroxytetradecanoyl-CoA + Nicotinamide adenine dinucleotide | cytosol | 1.1.1.211, 1.1.1.35 | YH_bin_32_GM001357 | -
3-hydroxyacyl-CoA dehydrogenase (3-oxotetradecanoyl-CoA) | (S)-3-Hydroxytetradecanoyl-CoA + Nicotinamide adenine dinucleotide -> 3-Oxotetradecanoyl-CoA + H+ + Nicotinamide adenine dinucleotide - reduced | cytosol | 1.1.1.211, 1.1.1.35 | YH_bin_32_GM000437 | -
Acyl-CoA dehydrogenase (octanoyl-CoA) | Flavin adenine dinucleotide oxidized + Octanoyl-CoA (n-C8:0CoA) <-> Flavin adenine dinucleotide reduced + Trans-Oct-2-enoyl-CoA | cytosol | 1.3.3.6, 1.3.8.7, 1.3.8.8, 1.3.99.-, 1.3.99.3 | YH_bin_32_GM001243 or YH_bin_32_GM001359 or YH_bin_32_GM001514 | -
3-hydroxyacyl-CoA dehydratase (3-hydroxyoctanoyl-CoA) | (S)-3-Hydroxyoctanoyl-CoA <-> H2O + Trans-Oct-2-enoyl-CoA | cytosol | 4.2.1.17, 4.2.1.74 | YH_bin_32_GM000582 or YH_bin_32_GM001013 or YH_bin_32_GM001356 or YH_bin_32_GM001360 or YH_bin_32_GM002112 | -
3-hydroxyacyl-CoA dehydrogenase (3-oxodecanoyl-CoA) | 3-Oxodecanoyl-CoA + H+ + Nicotinamide adenine dinucleotide - reduced <-> (S)-3-Hydroxydecanoyl-CoA + Nicotinamide adenine dinucleotide | cytosol | 1.1.1.211, 1.1.1.35 | YH_bin_32_GM001357 | -
3-hydroxyacyl-CoA dehydratase (3-hydroxydecanoyl-CoA) | (S)-3-Hydroxydecanoyl-CoA <-> Trans-Dec-2-enoyl-CoA + H2O | cytosol | 4.2.1.17, 4.2.1.74 | YH_bin_32_GM000582 or YH_bin_32_GM001013 or YH_bin_32_GM001356 or YH_bin_32_GM001360 or YH_bin_32_GM002112 | -
Acyl-CoA dehydrogenase (decanoyl-CoA) | Decanoyl-CoA (n-C10:0CoA) + Flavin adenine dinucleotide oxidized <-> Trans-Dec-2-enoyl-CoA + Flavin adenine dinucleotide reduced | cytosol | 1.3.99.3 | YH_bin_32_GM001243 or YH_bin_32_GM001359 or YH_bin_32_GM001514 | -
3-hydroxyacyl-CoA dehydrogenase (3-oxodecanoyl-CoA) | (S)-3-Hydroxydecanoyl-CoA + Nicotinamide adenine dinucleotide -> 3-Oxodecanoyl-CoA + H+ + Nicotinamide adenine dinucleotide - reduced | cytosol | 1.1.1.211, 1.1.1.35 | YH_bin_32_GM000437 | -
Acyl-CoA dehydrogenase (hexanoyl-CoA) | Flavin adenine dinucleotide oxidized + Hexanoyl-CoA (n-C6:0CoA) <-> Flavin adenine dinucleotide reduced + Trans-Hex-2-enoyl-CoA | cytosol | 1.3.99.3 | YH_bin_32_GM001243 or YH_bin_32_GM001359 or YH_bin_32_GM001514 | -
3-hydroxyacyl-CoA dehydratase (3-hydroxyhexanoyl-CoA) | (S)-3-Hydroxyhexanoyl-CoA <-> H2O + Trans-Hex-2-enoyl-CoA | cytosol | 4.2.1.17, 4.2.1.74 | YH_bin_32_GM000582 or YH_bin_32_GM001013 or YH_bin_32_GM001356 or YH_bin_32_GM001360 or YH_bin_32_GM002112 | -
3-hydroxyacyl-CoA dehydrogenase (3-oxooctanoyl-CoA) | 3-Oxooctanoyl-CoA + H+ + Nicotinamide adenine dinucleotide - reduced <-> (S)-3-Hydroxyoctanoyl-CoA + Nicotinamide adenine dinucleotide | cytosol | 1.1.1.211, 1.1.1.35 | YH_bin_32_GM001357 | -
3-hydroxyacyl-CoA dehydrogenase (3-oxooctanoyl-CoA) | (S)-3-Hydroxyoctanoyl-CoA + Nicotinamide adenine dinucleotide -> 3-Oxooctanoyl-CoA + H+ + Nicotinamide adenine dinucleotide - reduced | cytosol | 1.1.1.211, 1.1.1.35 | YH_bin_32_GM000437 | -
Acyl-CoA dehydrogenase (butanoyl-CoA) | Butanoyl-CoA + Flavin adenine dinucleotide oxidized -> Crotonoyl-CoA + Flavin adenine dinucleotide reduced | cytosol | 1.3.3.6, 1.3.8.1, 1.3.8.7, 1.3.99.-, 1.3.99.3 | YH_bin_32_GM001243 or YH_bin_32_GM001359 or YH_bin_32_GM001514 | -
3-hydroxyacyl-CoA dehydrogenase (3-oxohexanoyl-CoA) | 3-Oxohexanoyl-CoA + H+ + Nicotinamide adenine dinucleotide - reduced <-> (S)-3-Hydroxyhexanoyl-CoA + Nicotinamide adenine dinucleotide | cytosol | 1.1.1.211, 1.1.1.35 | YH_bin_32_GM001357 | -
3-hydroxyacyl-CoA dehydrogenase (3-oxohexanoyl-CoA) | (S)-3-Hydroxyhexanoyl-CoA + Nicotinamide adenine dinucleotide -> 3-Oxohexanoyl-CoA + H+ + Nicotinamide adenine dinucleotide - reduced | cytosol | 1.1.1.211, 1.1.1.35 | YH_bin_32_GM000437 | -
3-hydroxyacyl-CoA dehydrogenase (acetoacetyl-CoA) | (S)-3-Hydroxybutanoyl-CoA + Nicotinamide adenine dinucleotide -> Acetoacetyl-CoA + H+ + Nicotinamide adenine dinucleotide - reduced | cytosol | 1.1.1.35 | YH_bin_32_GM000437 or YH_bin_32_GM001246 or YH_bin_32_GM001357 | -
3-ketoacyl-CoA thiolase | Acetoacetyl-CoA + Coenzyme A -> 2 Acetyl-CoA | cytosol | 2.3.1.9 | YH_bin_32_GM001358 | -
3-hydroxyacyl-CoA dehydrogenase (3-oxooctadecanoyl-CoA), peroxisomal | 3-Oxooctadecanoyl-CoA + H+ + Nicotinamide adenine dinucleotide - reduced <-> (S)-3-Hydroxyoctadecanoyl-CoA + Nicotinamide adenine dinucleotide | cytosol | 1.1.1.35 | YH_bin_32_GM001357 | -
3-hydroxyacyl-CoA dehydrogenase (3-oxooctadecanoyl-CoA) | (S)-3-Hydroxyoctadecanoyl-CoA + Nicotinamide adenine dinucleotide -> 3-Oxooctadecanoyl-CoA + H+ + Nicotinamide adenine dinucleotide - reduced | cytosol | 1.1.1.35 | YH_bin_32_GM001013 | -

Genes: YH_bin_32_GM001358, YH_bin_32_GM000580, YH_bin_32_GM001354, YH_bin_32_GM001355, YH_bin_32_GM001396, YH_bin_32_GM001818, YH_bin_32_GM001660, YH_bin_32_GM001295, YH_bin_32_GM001296, YH_bin_32_GM001661, YH_bin_32_GM002028, YH_bin_32_GM001243, YH_bin_32_GM001359, YH_bin_32_GM001514, YH_bin_32_GM000305, YH_bin_32_GM000648, YH_bin_32_GM000582, YH_bin_32_GM001356, YH_bin_32_GM001360, YH_bin_32_GM002112, YH_bin_32_GM001013, YH_bin_32_GM000437, YH_bin_32_GM001357, YH_bin_32_GM001246

Subsystem: Membrane Lipid Metabolism